Organism: Pseudomonas aeruginosa
Category: Metabolite Pathway / Metabolic
Propagated by homology from SMP0001367

Description:
Phospholipids are membrane components in P. aeruginosa. All phospholipids contain sn-glycerol-3-phosphate esterified with fatty acids at the sn-1 and sn-2 positions. The reaction starts from a glycerone phosphate (dihydroxyacetone phosphate) produced in glycolysis. The glycerone phosphate is transformed into an sn-glycerol 3-phosphate (glycerol 3 phosphate) by NADPH-driven glycerol-3-phosphate dehydrogenase. sn-Glycerol 3-phosphate is transformed to a 1-acyl-sn-glycerol 3-phosphate (lysophosphatidic acid). This can be achieved by an sn-glycerol-3-phosphate acyltransferase that interacts either with a long-chain acyl-CoA or with an acyl-[acp]. The 1-acyl-sn-glycerol 3-phosphate is transformed into a 1,2-diacyl-sn-glycerol 3-phosphate (phosphatidic acid) through a 1-acylglycerol-3-phosphate O-acyltransferase. This compound is then converted into a CPD-diacylglycerol through a CTP phosphatidate cytididyltransferase. CPD-diacylglycerol can be transformed either into an L-1-phosphatidylserine or an L-1-phosphatidylglycerol-phosphate through a phosphatidylserine synthase or a phosphatidylglycerophosphate synthase, respectively. The L-1-phosphatidylserine transforms into L-1-phosphatidylethanolamine through a phosphatidylserine decarboxylase. On the other hand, L-1-phosphatidylglycerol-phosphate gets transformed into an L-1-phosphatidyl-glycerol through a phosphatidylglycerophosphatase. These 2 products combine to produce a cardiolipin and an ethanolamine. The L-1 phosphatidyl-glycerol can also interact with cardiolipin synthase resulting in a glycerol and a cardiolipin.

Steps:
1. Dihydroxyacetone phosphate + Hydrogen Ion + NADPH => NADP + Glycerol 3-phosphate; catalyst: glycerol-3-phosphate dehydrogenase (aerobic); EC 1.1.1.94
2. CDP-DG(17:0cycw7/17:0cycw7) + Glycerol 3-phosphate => Cytidine monophosphate + Hydrogen Ion + PGP(17:0cycw7/17:0cycw7); EC 2.7.8.5
3. Water + PGP(17:0cycw7/17:0cycw7) => PG(17:0cycw7/17:0cycw7) + Phosphate; catalyst: phosphatidylglycerophosphatase
4. PG(16:0/17:0cycw7) + PG(17:0cycw7/17:0cycw7) => Glycerol + CL(16:0/17:0cycw7/17:0cycw7/17:0cycw7); catalyst: cardiolipin synthase (clsA); EC 2.7.8.-
5. acyl-[acp] + Glycerol 3-phosphate => a holo-[acyl-carrier protein] + LPA(16:0/0:0); catalyst: Glycerol-3-phosphate acyltransferase (plsB); EC 2.3.1.15
6. LPA(16:0/0:0) + 9,10-Methylenehexadecanoyl-CoA => Coenzyme A + PA(16:0/17:0cycw7)
7. Cytidine triphosphate + Hydrogen Ion + PA(16:0/17:0cycw7) => Pyrophosphate + CDP-DG(16:0/17:0cycw7)
8. L-Serine + CDP-DG(16:0/17:0cycw7) => Cytidine monophosphate + PS(16:0/17:0cycw7) + Hydrogen Ion
9. PS(16:0/17:0cycw7) + Hydrogen Ion => PE(16:0/17:0cycw7) + Carbon dioxide; catalyst: Phosphatidylserine decarboxylase proenzyme (psd)
10. PE(16:0/17:0cycw7) + PG(17:0cycw7/17:0cycw7) => Ethanolamine + CL(16:0/17:0cycw7/17:0cycw7/17:0cycw7)
11. LPA(16:0/0:0) + acyl-[acp] => a holo-[acyl-carrier protein] + PA(16:0/17:0cycw7); EC 2.3.1.51
12. Palmityl-CoA + Glycerol 3-phosphate => Coenzyme A + LPA(16:0/0:0); catalyst: Glycerol-3-phosphate acyltransferase (plsB)

Linked pathways:
Glycolysis and Pyruvate Dehydrogenase (SMP0000807) via Dihydroxyacetone phosphate

Proteins:
Cardiolipin synthase A (clsA, B7V5T6); acyl-[acp]; Phosphatidylserine decarboxylase proenzyme (psd, A6VD70); Glycerol-3-phosphate acyltransferase (plsB, B7V2U0)

Metabolites:
9,10-Methylenehexadecanoyl-CoA; CDP-DG(16:0/17:0cycw7); CDP-DG(17:0cycw7/17:0cycw7); CL(16:0/17:0cycw7/17:0cycw7/17:0cycw7); Carbon dioxide; Coenzyme A; Cytidine monophosphate; Cytidine triphosphate; Dihydroxyacetone phosphate; Ethanolamine; Glycerol; Glycerol 3-phosphate; Hydrogen Ion; L-Serine; LPA(16:0/0:0); NADP; NADPH; PA(16:0/17:0cycw7); PE(16:0/17:0cycw7); PG(16:0/17:0cycw7); PG(17:0cycw7/17:0cycw7); PGP(17:0cycw7/17:0cycw7); PS(16:0/17:0cycw7); Palmityl-CoA; Phosphate; Pyrophosphate; Water; a holo-[acyl-carrier protein]

References:
PMID 17038190, PMID 28767643, PMID 8654980, PMID 10984043, PMID 19047519

Pathway: Phospholipid Biosynthesis CL(16:0/17:0cycw7/17:0cycw7/17:0cycw7) (SMP0121678, PW122986)